D-Glutamine and D-glutamate metabolism in Nocardiopsis dassonvillei subsp. dassonvillei DSM 43111
Subsystem of KBase model GCF_000092985.1, a genome-scale metabolic model of Nocardiopsis dassonvillei subsp. dassonvillei DSM 43111. It holds 3 reactions and 3 genes.
The model file names no subsystems; reactions are grouped by the subsystem or pathway that their identifiers have in BiGG, VMH, KEGG or MetaCyc, so a group may be only a fragment of its pathway.

- ATP + L-Alanine + UDP-MurNAc → ADP + Phosphate + H+ + UDP-N-acetylmuramoyl-L-alanine in the cytosol. UDP-N-acetylmuramate:L-alanine ligase (ADP-forming) (EC 6.3.2.8), encoded by NDAS_RS04480.
- ATP + D-Glutamate + UDP-N-acetylmuramoyl-L-alanine → ADP + Phosphate + H+ + UDP-N-acetylmuramoyl-L-alanyl-D-glutamate in the cytosol. UDP-N-acetylmuramoyl-L-alanine:D-glutamate ligase(ADP-forming) (EC 6.3.2.9), encoded by NDAS_RS04465.
- L-Glutamate ⇌ D-Glutamate in the cytosol. glutamate racemase (EC 5.1.1.3), encoded by NDAS_RS16525.

Genes: NDAS_RS04480, NDAS_RS04465, NDAS_RS16525